ec042 (PaulineGHG/aucomana): cardiolipin biosynthesis I
Organism: an organism or community that the file does not name
3 reactions and 7 genes.

reaction | equation | compartment | EC | gene rule | PMID
CDP-diacylglycerol--glycerol-3-phosphate 3-phosphatidyltransferase | a CDP-diacylglycerol + sn-glycerol 3-phosphate => 1-(3-sn-phosphatidyl)-sn-glycerol 3-phosphate + H+ + CMP | cytosol | - | (EC042_1534) or (EC042_1923) or (EC042_2073) | -
phosphatidylglycerophosphatase A | 1-(3-sn-phosphatidyl)-sn-glycerol 3-phosphate + H2O => an L-1-phosphatidyl-sn-glycerol + phosphate | cytosol | - | (EC042_0453) or (EC042_1403) or (EC042_2407) | -
CARDIOLIPSYN-RXN | 2 an L-1-phosphatidyl-sn-glycerol => a cardiolipin + glycerol | cytosol | - | EC042_1303 | -

Genes: EC042_1303, EC042_0453, EC042_1403, EC042_2407, EC042_1534, EC042_1923, EC042_2073